One subsystem of Lactobacillus sakei strain wikim 22 (Tjmoutinho/Lactobacillus), a genome-scale metabolic model of Latilactobacillus sakei: 4 reactions and 3 genes.
The model file names no subsystems; reactions are grouped by the subsystem or pathway that their identifiers have in BiGG, VMH, KEGG or MetaCyc, so a group may be only a fragment of its pathway.

reaction | equation | compartment | EC | gene rule | PMID
(R)-Glycerate:NAD+ oxidoreductase | NAD + Glycerate <=> NADH + H+ + Tartronate semialdehyde | cytosol | 1.1.1.60 | 1599_._17_._peg_._1733 or 1599_._17_._peg_._1733 | -
(R)-Glycerate:NADP+ oxidoreductase | NADP + Glycerate <=> NADPH + H+ + Tartronate semialdehyde | cytosol | 1.1.1.60 | 1599_._17_._peg_._1733 or 1599_._17_._peg_._1733 | -
glycine synthase | NAD + Glycine + Tetrahydrofolate <=> NADH + CO2 + NH3 + 5-10-Methylenetetrahydrofolate | cytosol | 1.4.4.2, 1.8.1.4, 2.1.2.10 | 1599_._17_._peg_._1191 | -
2-Phosphoglycolate phosphohydrolase | H2O + 2-Phosphoglycolate => Phosphate + Glycolate | cytosol | 3.1.3.18 | 1599_._17_._peg_._32 | -

Subsystem: Glyoxylate and dicarboxylate metabolism